657310.3 (emmamglass/PATHGENN), a genome-scale metabolic model of Enterococcus faecalis: subsystems with one or two reactions
The model file names no subsystems; reactions are grouped by the subsystem or pathway that their identifiers have in BiGG, VMH, KEGG or MetaCyc, so a group may be only a fragment of its pathway.
Identifiers like alg:AQULUS_11450 are KEGG genes, often of other species, which seem to stand in for this genome's matching genes.

cyanate degradation
- H+ + H2CO3 <-> H2O + CO2 in the cytosol. Carbonic acid hydro-lyase (EC 4.2.1.1), encoded by alg:AQULUS_11450 or psni:NIBR502771_16695 or fsy:FsymDg_3559 or efa:EF1711.

Carbon fixation in photosynthetic organisms
- D-fructose-6-phosphate + Glyceraldehyde3-phosphate <-> D-Xylulose5-phosphate + D-Erythrose4-phosphate in the cytosol. Transketolase, Putative (EC 2.2.1.1), encoded by apv:Apar_0129.
- Glycerone-phosphate + D-Erythrose4-phosphate <-> Sedoheptulose 1,7-bisphosphate in the cytosol. Sedoheptulose 1,7-Bisphosphate D-Glyceraldehyde-3-Phosphate-Lyase (EC 4.1.2.-, 4.1.2.13), encoded by efa:EF1167.

Ether lipid metabolism
- Plasmenylethanolamine + H2O <-> Aminoethanol + 2-Acyl-1-(1-alkenyl)-sn-glycero-3-phosphate + H+ in the cytosol. R07385 (EC 3.1.4.4), encoded by mah:MEALZ_1687.

S-methyl-5'-thioadenosine degradation III
- 5-Methylthioadenosine + H2O + H+ <-> 5'-Deoxy-5'-methylthioinosine + NH3 in the cytosol. S-Methyl-5'-Thioadenosine Amidohydrolase (EC 3.5.4.31), encoded by ene:ENT_06530 or barc:AOA65_0827.

Styrene degradation
- O2 + 3-Vinylcatechol -> 2-Hydroxy-6-oxoocta-2,4,7-trienoate + H+ in the cytosol. rxn03704 (EC 1.13.11.2), encoded by efi:OG1RF_10387 or ene:ENT_17690.
- Acrylamide + H2O -> Acrylate + NH3 in the cytosol. Acrylamidase (EC 3.5.1.4), encoded by lagg:B0E33_10030 or spm:spyM18_2055 or ene:ENT_23670 or efs:EFS1_2418 or vei:Veis_0353.

Caprolactam degradation
- 2-Oxepanone + H2O -> 6-Hydroxyhexanoate + H+ in the cytosol. epsilon-Caprolactone lactonohydrolase (EC 3.1.1.-, 3.1.1.17), encoded by gim:F1728_26430 or lmoi:VV02_08280 or amyc:CU254_15790 or msq:BKP64_01670 or lmoi:VV02_16325.

Biosynthesis of unsaturated fatty acids
- 3-Oxostearoyl-CoA + NADPH + H+ <-> 3-Hydroxystearoyl-CoA + NADP in the cytosol. rxn07573 (EC 1.1.1.-), encoded by ene:ENT_19940 or pof:GS400_12555 or efl:EF62_2146 or efa:EF1667 or ene:ENT_11880 or byi:BYI23_B004890.

Carbon fixation pathways in prokaryotes
- NAD + Succinate <-> NADH + H+ + Fumarate in the cytosol. Nadh-Dependent Fumarate Reductase (EC 1.3.1.6), encoded by trd:THERU_02775.
- NADP + Propionyl-CoA <-> Acrylyl-CoA + NADPH + H+ in the cytosol. Propanoyl-Coa:Nadp+ 2-Oxidoreductase, Nucleus (EC 1.3.1.-, 1.3.1.84), encoded by efl:EF62_2815.

Biosynthesis of ansamycins
- ribose-5-phosphate + Aminofructose 6-phosphate <-> Iminoerythrose 4-phosphate + Sedoheptulose7-phosphate in the cytosol. 1-deoxy-1-imino-D-erythrose 4-phosphate synthase (EC 2.2.1.1), encoded by apv:Apar_0129.

enterobacterial common antigen biosynthesis
- UDP-N-acetylglucosamine + Undecaprenylphosphate <-> Undecaprenyl diphospho N-acetyl-glucosamine + UMP in the cytosol. Udp-N-Acetyl-D-Glucosamine:Undecaprenyl-Phosphate N-Acetyl-D-Glucosamine Phosphotransferase (EC 2.7.8.33), encoded by efa:EF2198.

N-Glycan biosynthesis
- GDP-mannose + Dolichyl phosphate + H+ <-> Dolichyl phosphate D-mannose + GDP in the cytosol. GDPmannose:dolichyl-phosphate O-beta-D-mannosyltransferase (EC 2.4.1.83), encoded by mag:amb1082 or kbs:EPA93_22615.

sulfide oxidation III (persulfide dioxygenase)
- S-Sulfanylglutathione + H2O + O2 -> GSH + H+ + Sulfite in the cytosol. S-sulfanylglutathione:oxygen oxidoreductase (EC 1.13.11.18), encoded by mali:EYF70_29050.

Butirosin and neomycin biosynthesis
- FMNH2 + NAD <-> NADH + FMN + H+ in the cytosol. FMNH2:NAD+ oxidoreductase (EC 1.5.1.-, 1.5.1.29, 1.5.1.39), encoded by lac:LBA1833 or ljf:FI9785_1677.
- NADPH + FMN + H+ <-> NADP + FMNH2 in the cytosol. FMN reductase (EC 1.5.1.-, 1.5.1.29, 1.5.1.38), encoded by ene:ENT_06060.

Steroid hormone biosynthesis
- Estrone 3-sulfate + H2O -> Estrone + Sulfate + H+ in the cytosol. Estrone 3-sulfate sulfohydrolase (EC 3.1.6.1, 3.1.6.2), encoded by vir:X953_15095.

superpathway of (Kdo)2-lipid A biosynthesis
- D-Ribulose5-phosphate <-> D-Arabinose5-phosphate in the cytosol. D-Arabinose-5-Phosphate Aldose-Ketose-Isomerase (EC 5.3.1.13), encoded by pig:EGT29_04010.

molybdenum cofactor biosynthesis
- Molybdopterin + ATP <-> 5'-O-{[({[(5aR,8R,9aR)-2-amino-4-oxo-6-sulfanyl-7-sulfido-3,5,5a,8,9a,10-hexahydro-4H-pyrano[3,2-g]pteridin-8-yl]methoxy}phosphinato)oxy]phosphinato}adenosine + PPi in the cytosol. ATP:molybdopterin adenylyltransferase (EC 2.7.7.75), encoded by lua:D4A81_10525 or efs:EFS1_1221.
- Molybdate + H+ + 5'-O-{[({[(5aR,8R,9aR)-2-amino-4-oxo-6-sulfanyl-7-sulfido-3,5,5a,8,9a,10-hexahydro-4H-pyrano[3,2-g]pteridin-8-yl]methoxy}phosphinato)oxy]phosphinato}adenosine <-> Mo-molybdopterin + H2O + AMP in the cytosol. Adenylyl-Molybdopterin:Molybdate Molybdate Transferase (Amp-Forming) (EC 2.10.1.1), encoded by iva:Isova_2221 or aai:AARI_04680 or efs:EFS1_1217 or dsa:Desal_3184.

citrate lyase activation
- ATP + Dephospho-CoA <-> 2'-(5''-triphosphoribosyl)-3'-dephospho-CoA + Adenine in the cytosol. Atp:3'-Dephospho-Coa 5-Triphosphoribosyltransferase (EC 2.4.2.52, 2.7.8.25), encoded by efs:EFS1_2715 or lrt:LRI_0444 or ene:ENT_00370 or auh:AWM75_07060.

Histidine metabolism
- Imidazole acetaldehyde + H2O + NAD <-> 4-Imidazoleacetate + NADH + 2 H+ in the cytosol. Imidazole acetaldehyde:NAD+ oxidoreductase (EC 1.2.1.3), encoded by ene:ENT_03190.

Synthesis and degradation of ketone bodies
- Acetoacetyl-CoA + H2O + Acetyl-CoA -> CoA + H+ + HMG-CoA in the cytosol. Hydroxymethylglutaryl Coa Synthase, Mitochondrial (EC 2.3.3.10, 4.1.3.5), encoded by efa:EF1363.

pyruvate fermentation to acetate and lactate I
- NAD + CoA + Pyruvate <-> NADH + CO2 + Acetyl-CoA in the cytosol. Pyruvate Dehydrogenase (EC 1.2.1.-, 1.2.1.M10, 1.2.4.1), encoded by efi:OG1RF_11143 or ene:ENT_10650 or efa:EF1353 or efs:EFS1_1175 or efa:EF1354.

Glycosphingolipid biosynthesis - ganglio series
- GM2 + H2O <-> N-Acetyl-beta-D-galactosamine + GM3 in the cytosol. N-Acetyl-D-galactosaminyl-(N-acetylneuraminyl)-D-galactosyl-D- glucosylceramide N-acetylhexosaminohydrolase (EC 3.2.1.52), encoded by efa:EF0114.

Naphthalene degradation
- (2-Naphthyl)methanol + NAD <-> 2-Naphthaldehyde + NADH + H+ in the cytosol. Alcohol:Nad+ Oxidoreductase (EC 1.1.1.1), encoded by ene:ENT_01630 or btk:BT9727_3273 or efl:EF62_1273.
- 1-Naphthalenemethanol + NAD <-> 1-Naphthaldehyde + NADH + H+ in the cytosol. 1-Hydroxymethylnaphthalene:Nad+ Oxidoreductase (EC 1.1.1.1), encoded by ene:ENT_01630 or btk:BT9727_3273 or efl:EF62_1273.

Retinol metabolism
- Retinol + NAD <-> Retinal + NADH + H+ in the cytosol. Retinol Dehydrogenase (EC 1.1.1.1, 1.1.1.105), encoded by ene:ENT_01630 or btk:BT9727_3273.

glycerol degradation V
- Phosphoenolpyruvate + Glycerone -> Pyruvate + Glycerone-phosphate in the cytosol. Phosphoenolpyruvate:glycerone phosphotransferase (EC 2.7.1.121), encoded by rhr:CKA34_20025 or efl:EF62_1810 or efa:EF1361 or efa:EF1360 or cai:Caci_1098.

Aminoacyl-tRNA biosynthesis
- Glu-tRNA(Gln) + H2O + ATP + L-Glutamine <-> Gln-tRNA(Gln) + ADP + Phosphate + L-Glutamate + H+ in the cytosol. Glu-Trna(Gln):L-Glutamine Amido-Ligase(Adp-Forming) (EC 6.3.5.7), encoded by ert:EUR_22340 or efa:EF0724 or efs:EFS1_0571 or ene:ENT_23950.
- Asn-tRNA(Asn) + ADP + Phosphate + L-Glutamate + 2 H+ <-> Asp-tRNA(Asn) + H2O + ATP + L-Glutamine in the cytosol. Asp-tRNA(Asn):L-glutamine amido-ligase (ADP-forming) (EC 6.3.5.6), encoded by ert:EUR_22340 or efa:EF0724 or efs:EFS1_0571 or ene:ENT_23950.

superpathway of seleno-compound metabolism
- O-Acetyl-L-serine + Selenide <-> Selenocysteine + Acetate in the cytosol. O3-Acetyl-L-serine acetate-lyase (adding hydrogen sulfide) (EC 2.5.1.47), encoded by efs:EFS1_0230 or efs:EFS1_1340.

Lipoic acid metabolism
- (R)-Lipoic acid + ATP -> PPi + Lipoyl-AMP in the cytosol. ATP:lipoate adenylyltransferase (EC 2.7.7.63), encoded by plh:VT85_09320 or efa:EF2741 or efs:EFS1_0496.
- Lipoyl-AMP + Apoprotein <-> Protein N6-(lipoyl)lysine + AMP + 2 H+ in the cytosol. rxn07585 (EC 2.7.7.63), encoded by plh:VT85_09320 or efa:EF2741 or efs:EFS1_0496.

superpathway of cytosolic glycolysis (plants), pyruvate dehydrogenase and TCA cycle
- NAD + CoA + 2-Oxoglutarate <-> Succinyl-CoA + NADH + CO2 in the cytosol. 2-Oxoglutarate dehydrogenase complex (EC 1.2.1.M9, 1.2.4.2, 1.8.1.4), encoded by ene:ENT_10650 or efs:EFS1_1175.

beta-alanine biosynthesis II
- ATP + CoA + Propionate -> PPi + AMP + H+ + Propionyl-CoA in the cytosol. Propionate--Coa Ligase (EC 6.2.1.1, 6.2.1.17), encoded by msv:Mesil_1587 or llm:llmg_0627.

lactose degradation II
- 3-Ketolactose + H2O <-> 3-Keto-beta-D-galactose + beta-D-Glucose in the cytosol. 3-Ketolactose Hydrolase (EC 3.2.1.23), encoded by pmw:B2K_29645.

C5-Branched dibasic acid metabolism
- Itaconate + ATP + CoA <-> Itaconyl-CoA + ADP + Phosphate in the cytosol. Itaconate--CoA ligase (ADP-forming) (EC 6.2.1.5), encoded by asc:ASAC_1072.

Cyanoamino acid metabolism
- H2O + (R)-Prunasin <-> Mandelonitrile + ALPHA-D-GLUCOSE in the cytosol. (R)-Prunasin beta-D-glucohydrolase (EC 3.2.1.118), encoded by noa:BKM31_32915 or now:GBF35_11770 or ene:ENT_06700.
- (R)-Prunasin + ALPHA-D-GLUCOSE <-> (R)-Amygdalin + H2O in the cytosol. amygdalin beta-glucosidase (EC 3.2.1.117), encoded by noa:BKM31_32915 or now:GBF35_11770 or ene:ENT_06700.

Phenylpropanoid biosynthesis
- beta-D-Glucosyl-2-coumarinate + H2O <-> 2-Coumarinate + beta-D-Glucose in the cytosol. Beta-D-Glucosyl-2-Coumarinate Glucohydrolase (EC 3.2.1.21), encoded by noa:BKM31_32915 or now:GBF35_11770 or ene:ENT_06700.
- 5-Hydroxyferuloyl-CoA + S-Adenosyl-L-methionine <-> Sinapoyl-CoA + S-Adenosyl-homocysteine + H+ in the cytosol. S-Adenosyl-L-Methionine:Caffeoyl-Coa 3-O-Methyltransferase (EC 2.1.1.104), encoded by mhd:Marky_1547.

base-degraded thiamine salvage
- NH3 + Toxopyrimidine -> (4-amino-2-methylpyrimidin-5-yl)methanaminium + H2O + H+ in the cytosol. 4-amino-5-aminomethyl-2-methylpyrimidine aminohydrolase (EC 3.5.99.2), encoded by ene:ENT_19320.

Lipopolysaccharide biosynthesis
- KDO + CTP -> CMP-KDO + PPi + H+ in the cytosol. CTP:3-deoxy-D-manno-octulosonate cytidylyltransferase (EC 2.7.7.38), encoded by lyj:FKV23_08795.

Penicillin and cephalosporin biosynthesis
- Cephalosporin C + H2O <-> Deacetylcephalosporin C + Acetate + H+ in the cytosol. Cephalosporin-C acetylhdrolase (EC 3.1.1.41), encoded by efa:EF1236.

ribose phosphorylation
- Ribose <-> beta-D-Ribofuranose in the cytosol. D-Ribose Pyranase (EC 5.-.-.-, 5.4.99.-, 5.4.99.62), encoded by ene:ENT_27070.

Clavulanic acid biosynthesis
- Clavulanate-9-aldehyde + NADPH + H+ <-> Clavulanate + NADP in the cytosol. clavulanate:NADP+ oxidoreductase, encoded by svi:Svir_33490.

unsaturated, even numbered fatty acid beta-oxidation
- 3-Hydroxybutanoyl-CoA <-> H2O + Crotonyl-CoA in the cytosol. Atech2 (EC 4.2.1.119, 4.2.1.17, 4.2.1.55), encoded by dex:HWD60_13890.

poly(ribitol phosphate) wall teichoic acid biosynthesis I (B. subtilis)
- Undecaprenyl diphospho N-acetyl-glucosamine + UDP-N-acetyl-D-mannosamine -> N-Acetyl-beta-D-mannosaminyl-1,4-N-acetyl-D- glucosaminyldiphosphoundecaprenol + UDP in the cytosol. Udp-N-Acetyl-D-Mannosamine:N-Acetyl-Beta-D-Glucosaminyldiphosphoundecaprenol Beta-1,4-N-Acetylmannosaminyltransferase (EC 2.4.1.187), no gene assigned.

rubber biosynthesis
- Isopentenyldiphosphate + Farnesyldiphosphate -> trans,trans,cis-Geranylgeranyl diphosphate + PPi + H+ in the cytosol. Farnesyl Diphosphate:Isopentenyl Diphosphate Farnesyl Cistransferase (EC 2.5.1.-), no gene assigned.

iron reduction and absorption
- 2 Fe2+ [extracellular] -> 2 Fe2+ [cytosol]. RXN-9458.ce, no gene assigned.

vanillin biosynthesis I
- 4-Coumarate + H2O -> Acetate + p-Hydroxybenzaldehyde in the cytosol. RXN-8871 (EC 3.5.1.-), no gene assigned.

L-lysine biosynthesis I
- Pyruvate + L-Aspartate4-semialdehyde -> Dihydrodipicolinate + 2 H2O + H+ in the cytosol. L-Aspartate-4-Semialdehyde Hydro-Lyase (Adding Pyruvate And Cyclizing) (EC 4.2.1.52), no gene assigned.

C4 photosynthetic carbon assimilation cycle, NAD-ME type
- L-Alanine [extracellular] -> L-Alanine [cytosol]. L-alanine transport via diffusion (extracellular to periplasm), no gene assigned.